A KEGG organism pathway
Organism: Chlamydia trachomatis D/SotonD6 (Prokaryotes > Bacteria > Chlamydiota > Chlamydia)
Derived from the reference map by orthology, which does not show that the pathway is active here.

[Reactions]
  Glycine => L-Serine. 5,10-Methylenetetrahydrofolate + Glycine + H2O <=> Tetrahydrofolate + L-Serine (R00945, EC 2.1.2.1). Catalysed by glycine hydroxymethyltransferase: SOTOND6_00455.
  2-Phospho-D-glycerate <=> Phosphoenolpyruvate. 2-Phospho-D-glycerate <=> Phosphoenolpyruvate + H2O (R00658, EC 4.2.1.11). Catalysed by enolase 1/2/3: SOTOND6_00620.
  Oxaloacetate => (S)-Malate. (S)-Malate + NAD+ <=> Oxaloacetate + NADH + H+ (R00342, EC 1.1.1.37). Catalysed by malate dehydrogenase: SOTOND6_00394.
  (2R)-3-Sulfolactate => 3-Sulfopyruvate. (2R)-3-Sulfolactate + NAD+ <=> 3-Sulfopyruvate + NADH + H+ (R07136, EC 1.1.1.37). Catalysed by malate dehydrogenase: SOTOND6_00394.
  Glycerone phosphate <=> D-Fructose 1,6-bisphosphate. D-Fructose 1,6-bisphosphate <=> Glycerone phosphate + D-Glyceraldehyde 3-phosphate (R01068, EC 4.1.2.13). Catalysed by fructose-bisphosphate aldolase, class I: SOTOND6_00222.
  D-Fructose 6-phosphate => D-Fructose 1,6-bisphosphate. ATP + D-Fructose 6-phosphate <=> ADP + D-Fructose 1,6-bisphosphate (R00756, EC 2.7.1.11). Catalysed by 6-phosphofructokinase 1: SOTOND6_00210.
  L-Serine => 5,10-Methylenetetrahydromethanopterin. L-Serine + 5,6,7,8-Tetrahydromethanopterin <=> 5,10-Methylenetetrahydromethanopterin + Glycine + H2O (R09099, EC 2.1.2.1). Catalysed by glycine hydroxymethyltransferase: SOTOND6_00455.
  2-Phospho-D-glycerate <=> 3-Phospho-D-glycerate (R01518, EC 5.4.2.11). Catalysed by 2,3-bisphosphoglycerate-dependent phosphoglycerate mutase: SOTOND6_00767.

Name of this pathway: Methane metabolism - Chlamydia trachomatis D/SotonD6
KEGG pathway ctrt00680
Class: Metabolism > Energy metabolism
